One subsystem of 515619.6 (emmamglass/PATHGENN), a genome-scale metabolic model of Agathobacter rectalis ATCC 33656: 15 reactions and 22 genes.
The model file names no subsystems; reactions are grouped by the subsystem or pathway that their identifiers have in BiGG, VMH, KEGG or MetaCyc, so a group may be only a fragment of its pathway.
Identifiers like bhu:bhn_I2652 are KEGG genes, often of other species, which seem to stand in for this genome's matching genes.

1. NAD diphosphatase, EC 3.6.1.22, 3.6.1.9
   H2O + NAD -> Nicotinamide ribonucleotide + AMP + 2 H+  (cytosol)
   Genes: bhu:bhn_I2652 or fbu:UJ101_01611 or ctak:4412677_01396 or ere:EUBREC_0306

2. Nicotinamide ribonucleotide phosphohydrolase, EC 3.1.3.5
   H2O + Nicotinamide ribonucleotide <-> N-Ribosylnicotinamide + Phosphate  (cytosol)
   Genes: sgo:SGO_0096 or gpa:GPA_27650 or barb:AOA66_0378

3. N-Ribosylnicotinamide:orthophosphate ribosyltransferase, EC 2.4.2.1
   Phosphate + N-Ribosylnicotinamide <-> Nicotinamide + H+ + Ribose 1-phosphate  (cytosol)
   Genes: ere:EUBREC_0297

4. Nicotinamidase, EC 3.5.1.19, 3.5.1.4
   H2O + Nicotinamide <-> NH3 + Niacin  (cytosol)
   Genes: ert:EUR_27250

5. Nicotinate Phosphoribosyltransferase, EC 2.4.2.11
   PPi + Nicotinate ribonucleotide <-> Niacin + PRPP  (cytosol)
   Genes: aaxa:NCTC10138_01451 or ert:EUR_09420 or ere:EUBREC_2406

6. Nicotinate D-ribonucleoside:orthophosphate ribosyltransferase, EC 2.4.2.1
   Nicotinate D-ribonucleoside + Phosphate <-> H+ + Niacin + Ribose 1-phosphate  (cytosol)
   Genes: ere:EUBREC_0297

7. nicotinate:NADP+ 6-oxidoreductase (hydroxylating), EC 1.17.1.5
   H2O + NADP + Niacin <-> 6-Hydroxynicotinate + NADPH + H+  (cytosol)
   Genes: ag:ABC88397

8. Atp:Nicotinamide-Nucleotide Adenylyltransferase, Nucleus, EC 2.7.7.1, 2.7.7.18
   ATP + Nicotinamide ribonucleotide <-> NAD + PPi  (cytosol)
   Genes: ere:EUBREC_1698 or mul:MUL_3692 or lsz:JCM16776_0421 or bfi:CIY_18840

9. L-Aspartate Oxidase, EC 1.4.3.16
   O2 + L-Aspartate -> H2O2 + Iminoaspartate  (cytosol)
   Genes: ere:EUBREC_1034

10. Quinolinate Synthase, EC 2.5.1.72
   Iminoaspartate + Glycerone-phosphate -> Quinolinate + 2 H2O + Phosphate + H+  (cytosol)
   Genes: ere:EUBREC_1033

11. Rxnbwi-19.X, EC 2.7.1.23
   ATP + NAD <-> NADP + ADP + H+  (cytosol)
   Genes: ere:EUBREC_2207

12. Deamino-NAD+ nucleotidohydrolase, EC 3.6.1.22, 3.6.1.9
   Deamido-NAD + H2O <-> Nicotinate ribonucleotide + AMP + 2 H+  (cytosol)
   Genes: bhu:bhn_I2652 or fbu:UJ101_01611 or ctak:4412677_01396 or ere:EUBREC_0306

13. Nicotinate D-ribonucleotide phosphohydrolase, EC 3.1.3.5
   H2O + Nicotinate ribonucleotide -> Nicotinate D-ribonucleoside + Phosphate  (cytosol)
   Genes: sgo:SGO_0096 or gpa:GPA_27650 or barb:AOA66_0378

14. Atp:Nicotinamide-Nucleotide Adenylyltransferase, Nucleus, EC 2.7.7.1, 2.7.7.18
   ATP + Nicotinate ribonucleotide -> PPi + Deamido-NAD  (cytosol)
   Genes: ere:EUBREC_1698 or mul:MUL_3692 or lsz:JCM16776_0421 or bfi:CIY_18840

15. Nad(+) Synthase (Glutamine-Hydrolysing), EC 6.3.5.1
   H2O + ATP + L-Glutamine + Deamido-NAD -> NAD + PPi + AMP + L-Glutamate + 2 H+  (cytosol)
   Genes: ere:EUBREC_2405 or ere:EUBREC_1358

Genes: bhu:bhn_I2652, fbu:UJ101_01611, ctak:4412677_01396, ere:EUBREC_0306, sgo:SGO_0096, gpa:GPA_27650, barb:AOA66_0378, aaxa:NCTC10138_01451, ert:EUR_09420, ere:EUBREC_2406, ere:EUBREC_1033, ere:EUBREC_1698, mul:MUL_3692, lsz:JCM16776_0421, bfi:CIY_18840, ere:EUBREC_2405, ere:EUBREC_1358, ere:EUBREC_0297, ere:EUBREC_1034, ere:EUBREC_2207, ag:ABC88397, ert:EUR_27250

Subsystem: Nicotinate and nicotinamide metabolism